Pathway: Metabolic pathways - Ferrovum myxofaciens (part 5 of 6)
KEGG pathway fmy01100
Organism: Ferrovum myxofaciens (Prokaryotes > Bacteria > Betaproteobacteria > Ferrovum)
Projected from a reference pathway through KEGG orthologs, so not all of it need apply to this organism.

Further reactions
* (S)-3-Hydroxytetradecanoyl-CoA <=> 3-Oxotetradecanoyl-CoA. (S)-3-Hydroxytetradecanoyl-CoA + NAD+ <=> 3-Oxotetradecanoyl-CoA + NADH (R04739, EC 1.1.1.35). Catalysed by 3-hydroxyacyl-CoA dehydrogenase: HO273_01830.
* 3-Oxotetradecanoyl-CoA <=> Lauroyl-CoA + Acetyl-CoA. Lauroyl-CoA + Acetyl-CoA <=> CoA + 3-Oxotetradecanoyl-CoA (R03858, EC 2.3.1.16). Catalysed by acetyl-CoA acyltransferase: HO273_01825.
* (S)-3-Hydroxydodecanoyl-CoA <=> 3-Oxododecanoyl-CoA. (S)-3-Hydroxydodecanoyl-CoA + NAD+ <=> 3-Oxododecanoyl-CoA + NADH + H+ (R04741, EC 1.1.1.35). Catalysed by 3-hydroxyacyl-CoA dehydrogenase: HO273_01830.
* 3-Oxododecanoyl-CoA <=> Decanoyl-CoA + Acetyl-CoA. Decanoyl-CoA + Acetyl-CoA <=> CoA + 3-Oxododecanoyl-CoA (R04742, EC 2.3.1.16). Catalysed by acetyl-CoA acyltransferase: HO273_01825.
* (S)-Hydroxydecanoyl-CoA <=> 3-Oxodecanoyl-CoA. (S)-Hydroxydecanoyl-CoA + NAD+ <=> 3-Oxodecanoyl-CoA + NADH + H+ (R04743, EC 1.1.1.35). Catalysed by 3-hydroxyacyl-CoA dehydrogenase: HO273_01830.
* 3-Oxodecanoyl-CoA <=> Octanoyl-CoA + Acetyl-CoA. Octanoyl-CoA + Acetyl-CoA <=> CoA + 3-Oxodecanoyl-CoA (R03778, EC 2.3.1.16). Catalysed by acetyl-CoA acyltransferase: HO273_01825.
* (S)-3-Hydroxyoctanoyl-CoA <=> 3-Oxooctanoyl-CoA. (S)-3-Hydroxyoctanoyl-CoA + NAD+ <=> 3-Oxooctanoyl-CoA + NADH + H+ (R04745, EC 1.1.1.35). Catalysed by 3-hydroxyacyl-CoA dehydrogenase: HO273_01830.
* 3-Oxooctanoyl-CoA <=> Hexanoyl-CoA + Acetyl-CoA. Hexanoyl-CoA + Acetyl-CoA <=> CoA + 3-Oxooctanoyl-CoA (R04747, EC 2.3.1.16). Catalysed by acetyl-CoA acyltransferase: HO273_01825.
* (S)-Hydroxyhexanoyl-CoA <=> 3-Oxohexanoyl-CoA. (S)-Hydroxyhexanoyl-CoA + NAD+ <=> 3-Oxohexanoyl-CoA + NADH + H+ (R04748, EC 1.1.1.35). Catalysed by 3-hydroxyacyl-CoA dehydrogenase: HO273_01830.
* 3-Oxohexanoyl-CoA <=> Butanoyl-CoA + Acetyl-CoA. Acetyl-CoA + Butanoyl-CoA <=> CoA + 3-Oxohexanoyl-CoA (R01177, EC 2.3.1.16). Catalysed by acetyl-CoA acyltransferase: HO273_01825.
* (S)-3-Hydroxybutanoyl-CoA <=> Acetoacetyl-CoA. (S)-3-Hydroxybutanoyl-CoA + NAD+ <=> Acetoacetyl-CoA + NADH + H+ (R01975, EC 1.1.1.35). Catalysed by 3-hydroxyacyl-CoA dehydrogenase: HO273_01830.
* Acetoacetyl-CoA <=> Acetyl-CoA. 2 Acetyl-CoA <=> CoA + Acetoacetyl-CoA (R00238, EC 2.3.1.16). Catalysed by acetyl-CoA acyltransferase: HO273_01825.
* Propanoyl-CoA <=> L-erythro-3-Methylmalyl-CoA. Propanoyl-CoA + Glyoxylate <=> L-erythro-3-Methylmalyl-CoA (R00934, EC 4.1.3.24). Catalysed by malyl-CoA/(S)-citramalyl-CoA lyase: HO273_03895.
* (3S)-Citramalyl-CoA <=> Acetyl-CoA + Pyruvate (R00237, EC 4.1.3.25). Catalysed by malyl-CoA/(S)-citramalyl-CoA lyase: HO273_03895.
* 2-Hydroxy-2,4-pentadienoate <=> 4-Hydroxy-2-oxopentanoate. 2-Hydroxy-2,4-pentadienoate + H2O <=> 4-Hydroxy-2-oxopentanoate (R02601, EC 4.2.1.80). Catalysed by 2-keto-4-pentenoate hydratase: HO273_02380.
* 3-Oxo-OPC8-CoA <=> OPC6-CoA. OPC6-CoA + Acetyl-CoA <=> CoA + 3-Oxo-OPC8-CoA (R07891, EC 2.3.1.16). Catalysed by acetyl-CoA acyltransferase: HO273_01825.
* 3-Oxo-OPC6-CoA <=> OPC4-CoA. OPC4-CoA + Acetyl-CoA <=> CoA + 3-Oxo-OPC6-CoA (R07895, EC 2.3.1.16). Catalysed by acetyl-CoA acyltransferase: HO273_01825.
* 3-Oxo-OPC4-CoA <=> (+)-7-Isojasmonic acid CoA. (+)-7-Isojasmonic acid CoA + Acetyl-CoA <=> CoA + 3-Oxo-OPC4-CoA (R07899, EC 2.3.1.16). Catalysed by acetyl-CoA acyltransferase: HO273_01825.
* Pyruvate <=> Phosphoenolpyruvate. ATP + Pyruvate + H2O <=> AMP + Phosphoenolpyruvate + Orthophosphate (R00199, EC 2.7.9.2). Catalysed by pyruvate, water dikinase: HO273_00170.
* 2-Oxoglutarate + Acetyl-CoA <=> (R)-2-Hydroxybutane-1,2,4-tricarboxylate. Acetyl-CoA + H2O + 2-Oxoglutarate <=> (R)-2-Hydroxybutane-1,2,4-tricarboxylate + CoA (R00271, EC 2.3.3.14). Catalysed by homocitrate synthase NifV: nifV (HO273_13100).
* 2-Oxoglutarate <=> L-Glutamate. L-Glutamate + NADP+ + H2O <=> 2-Oxoglutarate + Ammonia + NADPH + H+ (R00248, EC 1.4.1.13). Catalysed by glutamate synthase (NADPH) large chain: gltB (HO273_08530); glutamate synthase (NADPH) small chain: HO273_08535.
* 5'-Methylthioadenosine <=> S-Methyl-5-thio-D-ribose 1-phosphate. 5'-Methylthioadenosine + Orthophosphate <=> Adenine + S-Methyl-5-thio-D-ribose 1-phosphate (R01402, EC 2.4.2.28). Catalysed by purine-nucleoside/S-methyl-5'-thioadenosine phosphorylase / adenosine deaminase: pgeF.
* 4-Methylthio-2-oxobutanoic acid <=> L-Methionine. 4-Methylthio-2-oxobutanoic acid + L-Glutamate <=> L-Methionine + 2-Oxoglutarate (R07396, EC 2.6.1.57). Catalysed by aromatic-amino-acid transaminase: HO273_01720.
* Demethylmenaquinol <=> Menaquinol. Demethylmenaquinol + S-Adenosyl-L-methionine <=> Menaquinol + S-Adenosyl-L-homocysteine (R09736, EC 2.1.1.163). Catalysed by demethylmenaquinone methyltransferase / 2-methoxy-6-polyprenyl-1,4-benzoquinol methylase: ubiE.
* 3-Oxoadipyl-CoA <=> Succinyl-CoA. Succinyl-CoA + Acetyl-CoA <=> CoA + 3-Oxoadipyl-CoA (R00829, EC 2.3.1.16). Catalysed by acetyl-CoA acyltransferase: HO273_01825.
* 3,4-Dihydroxy-L-phenylalanine <=> 4,5-seco-Dopa. 3,4-Dihydroxy-L-phenylalanine + Oxygen <=> 4,5-seco-Dopa (R08836, EC 1.13.11.-). Catalysed by 4,5-DOPA dioxygenase extradiol: ygiD (HO273_03040).
* Coproporphyrin III <=> Fe-coproporphyrin III. Fe-coproporphyrin III + 2 H+ <=> Coproporphyrin III + Fe2+ (R11329, EC 4.99.1.9). Catalysed by protoporphyrin/coproporphyrin ferrochelatase: HO273_00995.
* (Z)-But-2-ene-1,2,3-tricarboxylate <=> (2S,3R)-3-Hydroxybutane-1,2,3-tricarboxylate. (2S,3R)-3-Hydroxybutane-1,2,3-tricarboxylate <=> (Z)-But-2-ene-1,2,3-tricarboxylate + H2O (R04425, EC 4.2.1.99). Catalysed by aconitate hydratase A / 2-methylisocitrate dehydratase: acnA.
* L-Leucine <=> 4-Methyl-2-oxopentanoate. L-Leucine + 2-Oxoglutarate <=> 4-Methyl-2-oxopentanoate + L-Glutamate (R01090, EC 2.6.1.42). Catalysed by branched-chain amino acid aminotransferase: HO273_04620.
* Anthraniloyl-CoA <=> 2-Methylquinolin-4-ol. Anthraniloyl-CoA + 2 Malonyl-CoA <=> 2-Methylquinolin-4-ol + 3 CO2 + 3 CoA (R12049, EC 2.3.1.-). Catalysed by acyl carrier protein: acpP (HO273_01910), HO273_05495, HO273_10640.
* Indoleglycerol phosphate <=> Indole. Indoleglycerol phosphate <=> Indole + D-Glyceraldehyde 3-phosphate (R02340, EC 4.2.1.20). Catalysed by tryptophan synthase alpha chain: trpA; tryptophan synthase beta chain: trpB.
* Nitrogen <=> Ammonia. 16 ATP + Nitrogen + 8 Reduced ferredoxin + 8 H+ + 16 H2O <=> 16 Orthophosphate + 16 ADP + 8 Oxidized ferredoxin + 2 Ammonia + Hydrogen (R05185, EC 1.18.6.1). Catalysed by nitrogenase molybdenum-iron protein alpha chain: nifD (HO273_13365); nitrogenase iron protein NifH: nifH (HO273_13165), nifH (HO273_13360).
* Acetate <=> Acetyl-CoA. ATP + Acetate + CoA <=> AMP + Diphosphate + Acetyl-CoA (R00235, EC 6.2.1.1). Catalysed by acetyl-CoA synthetase: acs (HO273_10315).
* 5,10-Methylenetetrahydrofolate <=> 5-Methyltetrahydrofolate. 5-Methyltetrahydrofolate + NAD+ <=> 5,10-Methylenetetrahydrofolate + NADH + H+ (R07168, EC 1.5.1.54). Catalysed by methylenetetrahydrofolate reductase (NADH): metF (HO273_09290).
* Thiamin monophosphate <=> Thiamine. Thiamin monophosphate + H2O <=> Thiamine + Orthophosphate (R02135, EC 3.1.3.100). Catalysed by ribosome biogenesis GTPase / thiamine phosphate phosphatase: rsgA (HO273_01030).
* L-Tryptophan <=> Tryptamine. L-Tryptophan <=> Tryptamine + CO2 (R00685, EC 4.1.1.105, 4.1.1.28). Catalysed by aromatic-L-amino-acid/L-tryptophan decarboxylase: HO273_07180.
* L-Threonine <=> 2-Oxobutanoate. L-Threonine <=> 2-Oxobutanoate + Ammonia (R00996, EC 4.3.1.19). Catalysed by threonine dehydratase: ilvA (HO273_07475).
* 7,8-Dihydroneopterin 3'-triphosphate <=> 6-Pyruvoyltetrahydropterin. 7,8-Dihydroneopterin 3'-triphosphate <=> 6-Pyruvoyltetrahydropterin + Triphosphate (R04286, EC 4.2.3.12). Catalysed by 6-pyruvoyltetrahydropterin/6-carboxytetrahydropterin synthase: HO273_02215.
* L-Serine <=> O-Acetyl-L-serine. L-Serine + Acetyl-CoA <=> O-Acetyl-L-serine + CoA (R00586, EC 2.3.1.30). Catalysed by serine O-acetyltransferase: cysE (HO273_10335).
* L-Tyrosine <=> Tyramine. L-Tyrosine <=> Tyramine + CO2 (R00736, EC 4.1.1.28). Catalysed by aromatic-L-amino-acid/L-tryptophan decarboxylase: HO273_07180.
* (2R)-3-Sulfolactate <=> 3-Sulfopyruvate. (2R)-3-Sulfolactate + NAD+ <=> 3-Sulfopyruvate + NADH + H+ (R07136, EC 1.1.1.37). Catalysed by malate dehydrogenase: HO273_02575.
* L-Serine <=> Pyruvate. L-Serine <=> Pyruvate + Ammonia (R00220, EC 4.3.1.19). Catalysed by threonine dehydratase: ilvA.
* 8-Amino-7-(carboxyamino)nonanoate <=> Dethiobiotin. 8-Amino-7-(carboxyamino)nonanoate + ATP <=> Dethiobiotin + ADP + Orthophosphate (R12934, EC 6.3.3.3). Catalysed by dethiobiotin synthetase: bioD.
* 1D-myo-Inositol 3-phosphate <=> myo-Inositol. 1D-myo-Inositol 3-phosphate + H2O <=> myo-Inositol + Orthophosphate (R01187, EC 3.1.3.25). Catalysed by myo-inositol-1(or 4)-monophosphatase: HO273_10345.
* 5-Hydroxy-L-tryptophan <=> Serotonin. 5-Hydroxy-L-tryptophan <=> Serotonin + CO2 (R02701, EC 4.1.1.28). Catalysed by aromatic-L-amino-acid/L-tryptophan decarboxylase: HO273_07180.
* 3,4-Dihydroxy-L-phenylalanine <=> Dopamine. 3,4-Dihydroxy-L-phenylalanine <=> Dopamine + CO2 (R02080, EC 4.1.1.28). Catalysed by aromatic-L-amino-acid/L-tryptophan decarboxylase: HO273_07180.
* Dihydrolipoylprotein <=> Lipoylprotein. Dihydrolipoylprotein + NAD+ <=> Lipoylprotein + NADH + H+ (R03815, EC 1.8.1.4). Catalysed by dihydrolipoyl dehydrogenase: lpdA, HO273_12020.
* UDP-alpha-D-galactose <=> UDP-glucose. UDP-glucose <=> UDP-alpha-D-galactose (R00291, EC 5.1.3.2). Catalysed by UDP-glucose 4-epimerase: galE (HO273_05695).
* 1-Acyl-sn-glycerol 3-phosphate <=> Phosphatidate. Phosphatidate + CoA <=> 1-Acyl-sn-glycerol 3-phosphate + Acyl-CoA (R02241, EC 2.3.1.51). Catalysed by 1-acyl-sn-glycerol-3-phosphate acyltransferase: HO273_05960, HO273_08255.
* (S)-1-Pyrroline-5-carboxylate <=> L-Proline. L-Proline + NAD+ <=> (S)-1-Pyrroline-5-carboxylate + NADH + H+ (R01248, EC 1.5.1.2). Catalysed by pyrroline-5-carboxylate reductase: HO273_05320.
* D-glycero-alpha-D-manno-Heptose 1,7-bisphosphate <=> D-glycero-alpha-D-manno-Heptose 1-phosphate. D-glycero-alpha-D-manno-Heptose 1,7-bisphosphate + H2O <=> D-glycero-alpha-D-manno-Heptose 1-phosphate + Orthophosphate (R09771, EC 3.1.3.83). Catalysed by D-glycero-D-manno-heptose 1,7-bisphosphate phosphatase: gmhB.
* 3-Phosphonooxypyruvate <=> O-Phospho-L-serine. O-Phospho-L-serine + 2-Oxoglutarate <=> 3-Phosphonooxypyruvate + L-Glutamate (R04173, EC 2.6.1.52). Catalysed by phosphoserine aminotransferase: serC.
* L-Arogenate <=> L-Phenylalanine. L-Arogenate <=> L-Phenylalanine + H2O + CO2 (R00691, EC 4.2.1.51). Catalysed by chorismate mutase / prephenate dehydratase: pheA.
* Thiosulfate <=> Tetrathionate. 2 Thiosulfate + 2 Ferricytochrome c <=> Tetrathionate + 2 Ferrocytochrome c (R00029, EC 1.8.2.2). Catalysed by thiosulfate dehydrogenase: HO273_07550.
* UDP-N-acetyl-alpha-D-glucosamine <=> UDP-N-acetyl-D-mannosamine (R00420, EC 5.1.3.14). Catalysed by UDP-N-acetylglucosamine 2-epimerase (non-hydrolysing): wecB (HO273_11240).
* Hexadecanoic acid <=> Palmitoyl-CoA. ATP + Hexadecanoic acid + CoA <=> AMP + Palmitoyl-CoA + Diphosphate (R01280, EC 6.2.1.3). Catalysed by long-chain-fatty-acid---CoA ligase: HO273_05970.
* Ubiquinone + NADH + H+ => Ubiquinol + NAD+. Ubiquinone + NADH + H+ + 4 H+ <=> Ubiquinol + NAD+ + 4 H+ (R11945, EC 7.1.1.2). Catalysed by NADH-quinone oxidoreductase subunit A: HO273_09450; NADH-quinone oxidoreductase subunit B: HO273_09455; NADH-quinone oxidoreductase subunit C: HO273_09460; NADH-quinone oxidoreductase subunit D: HO273_09465; NADH-quinone oxidoreductase subunit E: nuoE (HO273_09470); NADH-quinone oxidoreductase subunit F: nuoF (HO273_09475); NADH-quinone oxidoreductase subunit G: HO273_09480; NADH-quinone oxidoreductase subunit H: nuoH (HO273_09485); NADH-quinone oxidoreductase subunit I: nuoI (HO273_09490); NADH-quinone oxidoreductase subunit J: HO273_09495; NADH-quinone oxidoreductase subunit K: nuoK (HO273_09500); NADH-quinone oxidoreductase subunit L: nuoL (HO273_09505); NADH-quinone oxidoreductase subunit M: HO273_09510; NADH-quinone oxidoreductase subunit N: nuoN (HO273_09515).
* D-Ribose 5-phosphate <=> 5-Phospho-alpha-D-ribose 1-diphosphate. ATP + D-Ribose 5-phosphate <=> AMP + 5-Phospho-alpha-D-ribose 1-diphosphate (R01049, EC 2.7.6.1). Catalysed by ribose-phosphate pyrophosphokinase: HO273_05520.
* 2-Oxoadipate <=> Glutaryl-CoA. 2-Oxoadipate + CoA + NAD+ <=> Glutaryl-CoA + CO2 + NADH + H+ (R01933, EC 1.2.1.-). Catalysed by dihydrolipoyl dehydrogenase: lpdA, HO273_12020; 2-oxoglutarate dehydrogenase E2 component (dihydrolipoamide succinyltransferase): odhB.
* Malonyl-[acyl-carrier protein] + Hexadecanoyl-[acp] <=> 3-Oxostearoyl-[acp]. Hexadecanoyl-[acp] + Malonyl-[acyl-carrier protein] <=> 3-Oxostearoyl-[acp] + Acyl-carrier protein + CO2 (R07762, EC 2.3.1.179). Catalysed by 3-oxoacyl-[acyl-carrier-protein] synthase II: fabF.
* 3-Oxostearoyl-[acp] <=> (3R)-3-Hydroxyoctadecanoyl-[acyl-carrier protein]. 3-Oxostearoyl-[acp] + NADPH + H+ <=> (3R)-3-Hydroxyoctadecanoyl-[acyl-carrier protein] + NADP+ (R07763, EC 1.1.1.100). Catalysed by 3-oxoacyl-[acyl-carrier protein] reductase: fabG.
* (3R)-3-Hydroxyoctadecanoyl-[acyl-carrier protein] <=> (2E)-Octadecenoyl-[acp]. (3R)-3-Hydroxyoctadecanoyl-[acyl-carrier protein] <=> (2E)-Octadecenoyl-[acp] + H2O (R07764, EC 2.3.1.-, 4.2.1.-). Catalysed by 3-hydroxyacyl-[acyl-carrier-protein] dehydratase: fabZ.
* (2E)-Octadecenoyl-[acp] <=> Octadecanoyl-[acyl-carrier protein]. (2E)-Octadecenoyl-[acp] + NADH + H+ <=> Octadecanoyl-[acyl-carrier protein] + NAD+ (R07765, EC 1.3.1.9). Catalysed by enoyl-[acyl-carrier protein] reductase I: HO273_03570.
* CoA <=> Acyl-carrier protein. CoA + Apo-[acyl-carrier protein] <=> Adenosine 3',5'-bisphosphate + Acyl-carrier protein (R01625, EC 2.7.8.7). Catalysed by holo-[acyl-carrier protein] synthase: HO273_02430.
* Propanoyl-CoA <=> Propanoyl phosphate. Propanoyl-CoA + Orthophosphate <=> Propanoyl phosphate + CoA (R00921, EC 2.3.1.8). Catalysed by phosphate acetyltransferase: HO273_03115.
* Propanoyl-CoA <=> 2-Methylacetoacetyl-CoA. Propanoyl-CoA + Acetyl-CoA <=> CoA + 2-Methylacetoacetyl-CoA (R00927, EC 2.3.1.16). Catalysed by acetyl-CoA acyltransferase: HO273_01825.
* L-Glutamate <=> L-Glutamine. L-Glutamine + H2O <=> L-Glutamate + Ammonia (R00256, EC 6.3.5.5). Catalysed by carbamoyl-phosphate synthase large subunit: carB; carbamoyl-phosphate synthase small subunit: carA.
* 2-Oxoglutarate <=> L-Glutamate. 2 L-Glutamate + NADP+ <=> L-Glutamine + 2-Oxoglutarate + NADPH + H+ (R00114, EC 1.4.1.13). Catalysed by glutamate synthase (NADPH) large chain: gltB; glutamate synthase (NADPH) small chain: HO273_08535.
* (4R)-4-Hydroxy-2-oxoglutarate <=> L-erythro-4-Hydroxyglutamate. D-Aspartate + (4R)-4-Hydroxy-2-oxoglutarate <=> Oxaloacetate + L-erythro-4-Hydroxyglutamate (R05053, EC 2.6.1.21). Catalysed by D-alanine transaminase: HO273_05470.
* Glyoxylate <=> Glycolate. Glycolate + Acceptor <=> Glyoxylate + Reduced acceptor (R00476, EC 1.1.99.14). Catalysed by glycolate dehydrogenase FAD-linked subunit: HO273_02740; glycolate dehydrogenase FAD-binding subunit: glcE; glycolate dehydrogenase iron-sulfur subunit: glcF.
* L-Serine + Glyoxylate <=> Glycine + Hydroxypyruvate. L-Serine + Pyruvate <=> Hydroxypyruvate + L-Alanine (R00585, EC 2.6.1.51). Catalysed by alanine-glyoxylate transaminase / serine-glyoxylate transaminase / serine-pyruvate transaminase: HO273_03875, HO273_09310.
* Acetate <=> Acetyl adenylate. ATP + Acetate <=> Diphosphate + Acetyl adenylate (R00316, EC 6.2.1.1). Catalysed by acetyl-CoA synthetase: acs.
* Acetyl adenylate <=> Acetyl-CoA. Acetyl adenylate + CoA <=> AMP + Acetyl-CoA (R00236, EC 6.2.1.1). Catalysed by acetyl-CoA synthetase: acs.
* Acetaldehyde <=> Acetate. Acetaldehyde + NADP+ + H2O <=> Acetate + NADPH + H+ (R00711, EC 1.2.1.-). Catalysed by aldehyde dehydrogenase: HO273_03120.
* Pyruvate <=> D-Alanine. D-Alanine + 2-Oxoglutarate <=> Pyruvate + D-Glutamate (R01148, EC 2.6.1.21). Catalysed by D-alanine transaminase: HO273_05470.
* D-Alanine <=> D-Alanyl-D-alanine. ATP + 2 D-Alanine <=> ADP + Orthophosphate + D-Alanyl-D-alanine (R01150, EC 6.3.2.4). Catalysed by D-alanine-D-alanine ligase: HO273_08180.
* Pyruvate <=> D-Alanine. D-Amino acid + Pyruvate <=> 2-Oxo acid + D-Alanine (R01344, EC 2.6.1.21). Catalysed by D-alanine transaminase: HO273_05470.
* L-Cysteine + [Enzyme]-cysteine <=> [Enzyme]-S-sulfanylcysteine. [Enzyme]-cysteine + L-Cysteine <=> [Enzyme]-S-sulfanylcysteine + L-Alanine (R07460, EC 2.8.1.7). Catalysed by cysteine desulfurase: HO273_13130.
* Phosphoenolpyruvate <=> Pyruvate. Nucleoside triphosphate + Pyruvate <=> NDP + Phosphoenolpyruvate (R02320, EC 2.7.1.40). Catalysed by pyruvate kinase: pyk.
* Oxaloacetate <=> L-Aspartate. L-Aspartate + H2O + Oxygen <=> Oxaloacetate + Ammonia + Hydrogen peroxide (R00357, EC 1.4.3.16). Catalysed by L-aspartate oxidase: nadB.
* Glyoxylate <=> Glycolate. Glycolate + NAD+ <=> Glyoxylate + NADH + H+ (R00717, EC 1.1.1.29). Catalysed by glycerate dehydrogenase: HO273_03880.
* 2-Oxoglutarate <=> Succinyl-CoA. 2-Oxoglutarate + CoA + NAD+ <=> Succinyl-CoA + CO2 + NADH + H+ (R08549, EC 1.2.1.105). Catalysed by 2-oxoglutarate dehydrogenase E1 component: HO273_02535; dihydrolipoyl dehydrogenase: lpdA, HO273_12020; 2-oxoglutarate dehydrogenase E2 component (dihydrolipoamide succinyltransferase): odhB.
* (S)-3-Hydroxyisobutyrate <=> (S)-Methylmalonate semialdehyde. (S)-3-Hydroxyisobutyrate + NAD+ <=> (S)-Methylmalonate semialdehyde + NADH + H+ (R05066, EC 1.1.1.31). Catalysed by 3-hydroxyisobutyrate dehydrogenase: HO273_08275.
* D-Phenylalanine <=> Phenylpyruvate. D-Phenylalanine + H2O + Quinone <=> Phenylpyruvate + Ammonia + Hydroquinone (R01374, EC 1.4.5.1). Catalysed by D-amino-acid dehydrogenase: HO273_12320.
* D-Phenylalanine <=> Phenylpyruvate. D-Phenylalanine + 2-Oxoglutarate <=> Phenylpyruvate + D-Glutamate (R01582, EC 2.6.1.21). Catalysed by D-alanine transaminase: HO273_05470.
* L-Phenylalanine <=> Phenethylamine. L-Phenylalanine <=> Phenethylamine + CO2 (R00699, EC 4.1.1.28). Catalysed by aromatic-L-amino-acid/L-tryptophan decarboxylase: HO273_07180.
* Mandelonitrile <=> Prunasin. Prunasin + H2O <=> Mandelonitrile + D-Glucose (R02558, EC 3.2.1.21). Catalysed by beta-glucosidase: HO273_09590.
* Prunasin <=> Amygdalin. Prunasin + D-Glucose <=> Amygdalin + H2O (R02985, EC 3.2.1.21). Catalysed by beta-glucosidase: HO273_09590.
* Quercetin <=> Isoquercitrin. Isoquercitrin + H2O <=> Quercetin + beta-D-Glucose (R13065, EC 3.2.1.21). Catalysed by beta-glucosidase: HO273_09590.
* Itaconate <=> Itaconyl-CoA. ATP + Itaconate + CoA <=> ADP + Orthophosphate + Itaconyl-CoA (R02404, EC 6.2.1.5). Catalysed by succinyl-CoA synthetase alpha subunit: sucD; succinyl-CoA synthetase beta subunit: sucC.
* D-Fructose 6-phosphate <=> D-Fructose 1,6-bisphosphate. Diphosphate + D-Fructose 6-phosphate <=> Orthophosphate + D-Fructose 1,6-bisphosphate (R00764, EC 2.7.1.90). Catalysed by ATP-dependent phosphofructokinase / diphosphate-dependent phosphofructokinase: HO273_01105.
* GTP <=> Guanosine 3'-diphosphate 5'-triphosphate. ATP + GTP <=> AMP + Guanosine 3'-diphosphate 5'-triphosphate (R00429, EC 2.7.6.5). Catalysed by GTP pyrophosphokinase: HO273_06260; GTP diphosphokinase / guanosine-3',5'-bis(diphosphate) 3'-diphosphatase: HO273_07885.
* Guanosine 3'-diphosphate 5'-triphosphate <=> Guanosine 3',5'-bis(diphosphate). Guanosine 3'-diphosphate 5'-triphosphate + H2O <=> Guanosine 3',5'-bis(diphosphate) + Orthophosphate (R03409, EC 3.6.1.11, 3.6.1.40). Catalysed by exopolyphosphatase / guanosine-5'-triphosphate,3'-diphosphate pyrophosphatase: ppx (HO273_09410).
* Guanosine 3',5'-bis(diphosphate) <=> GDP. Guanosine 3',5'-bis(diphosphate) + H2O <=> GDP + Diphosphate (R00336, EC 3.1.7.2). Catalysed by GTP diphosphokinase / guanosine-3',5'-bis(diphosphate) 3'-diphosphatase: HO273_07885.
* GDP <=> GTP. GTP + Pyruvate <=> GDP + Phosphoenolpyruvate (R00430, EC 2.7.1.40). Catalysed by pyruvate kinase: pyk.
* Xanthosine 5'-phosphate <=> Xanthosine. Xanthosine 5'-phosphate + H2O <=> Xanthosine + Orthophosphate (R02719, EC 3.1.3.5). Catalysed by 5'-nucleotidase: HO273_06515; 5'/3'-nucleotidase: surE.
* dGTP <=> dGMP. dGTP + H2O <=> dGMP + Diphosphate (R01855, EC 3.6.1.-). Catalysed by XTP/dITP diphosphohydrolase: rdgB (HO273_07860).
* Deoxyguanosine <=> dGMP. dGMP + H2O <=> Deoxyguanosine + Orthophosphate (R01968, EC 3.1.3.5). Catalysed by 5'-nucleotidase: HO273_06515; 5'/3'-nucleotidase: surE.
* Dihydrofolate <=> Folate. Dihydrofolate + NAD+ <=> Folate + NADH + H+ (R02235, EC 1.5.1.3). Catalysed by dihydrofolate reductase: HO273_01110.
* Folate <=> Tetrahydrofolate. Tetrahydrofolate + 2 NAD+ <=> Folate + 2 NADH + 2 H+ (R00937, EC 1.5.1.3). Catalysed by dihydrofolate reductase: HO273_01110.
* Folinic acid <=> 5,10-Methenyltetrahydrofolate. ATP + Folinic acid + H+ <=> ADP + Orthophosphate + 5,10-Methenyltetrahydrofolate (R02301, EC 6.3.3.2). Catalysed by 5-formyltetrahydrofolate cyclo-ligase: HO273_02510.
* Tetrahydrofolate <=> 10-Formyltetrahydrofolate. L-Methionyl-tRNA + 10-Formyltetrahydrofolate <=> Tetrahydrofolate + N-Formylmethionyl-tRNA (R03940, EC 2.1.2.9). Catalysed by methionyl-tRNA formyltransferase: HO273_06790, HO273_08325, HO273_13020.
* Tetrahydrofolate <=> 5,10-Methenyltetrahydrofolate. 5'-Phosphoribosylglycinamide + 5,10-Methenyltetrahydrofolate + H2O <=> 5'-Phosphoribosyl-N-formylglycinamide + Tetrahydrofolate (R04326, EC 2.1.2.2). Catalysed by phosphoribosylglycinamide formyltransferase 1: HO273_03410.
* Folate <=> Tetrahydrofolate. Tetrahydrofolate + 2 NADP+ <=> Folate + 2 NADPH + 2 H+ (R00940, EC 1.5.1.3). Catalysed by dihydrofolate reductase: HO273_01110.
* Dihydrofolate <=> Folate. Dihydrofolate + NADP+ <=> Folate + NADPH + H+ (R02236, EC 1.5.1.3). Catalysed by dihydrofolate reductase: HO273_01110.
* Thiosulfate <=> Sulfite. Thiosulfate + Cyanide ion <=> Sulfite + Thiocyanate (R01931, EC 2.8.1.1). Catalysed by thiosulfate sulfurtransferase: HO273_01710.
* P1,P4-Bis(5'-adenosyl)tetraphosphate <=> ADP. P1,P4-Bis(5'-adenosyl)tetraphosphate + H2O <=> 2 ADP (R00125, EC 3.6.1.41). Catalysed by bis(5'-nucleosyl)-tetraphosphatase (symmetrical): HO273_08260.
* AMP <=> Adenosine. ATP + Adenosine <=> ADP + AMP (R00185, EC 2.7.1.20). Catalysed by adenosine kinase: HO273_08250.
* Adenosine <=> Adenine. Adenosine + Orthophosphate <=> Adenine + alpha-D-Ribose 1-phosphate (R01561, EC 2.4.2.1). Catalysed by purine-nucleoside/S-methyl-5'-thioadenosine phosphorylase / adenosine deaminase: pgeF.
* dATP <=> dADP. dATP + Pyruvate <=> dADP + Phosphoenolpyruvate (R01138, EC 2.7.1.40). Catalysed by pyruvate kinase: pyk.
* dADP <=> dAMP. ATP + dAMP <=> ADP + dADP (R01547, EC 2.7.4.3). Catalysed by adenylate kinase: adk.
* dAMP <=> Deoxyadenosine. dAMP + H2O <=> Deoxyadenosine + Orthophosphate (R02088, EC 3.1.3.5). Catalysed by 5'-nucleotidase: HO273_06515; 5'/3'-nucleotidase: surE.
* Cob(I)yrinate a,c diamide <=> Adenosyl cobyrinate a,c diamide. Cob(I)yrinate a,c diamide + ATP <=> Adenosyl cobyrinate a,c diamide + Triphosphate (R05220, EC 2.5.1.17). Catalysed by cob(I)alamin adenosyltransferase: cobO.
* Dimethylallyl diphosphate <=> tRNA containing 6-isopentenyladenosine. Dimethylallyl diphosphate + tRNA adenine <=> Diphosphate + tRNA containing 6-isopentenyladenosine (R01122, EC 2.5.1.75). Catalysed by tRNA dimethylallyltransferase: miaA (HO273_01065).
* 2-Oxobutanoate <=> Propanoyl-CoA. 2 Oxidized ferredoxin + 2-Oxobutanoate + CoA <=> 2 Reduced ferredoxin + Propanoyl-CoA + CO2 + 2 H+ (R01199, EC 1.2.7.1). Catalysed by pyruvate ferredoxin oxidoreductase alpha subunit: HO273_03075; pyruvate ferredoxin oxidoreductase beta subunit: HO273_03070; pyruvate ferredoxin oxidoreductase gamma subunit: HO273_03080.
* D-Fructose 1-phosphate <=> Glycerone phosphate. D-Fructose 1-phosphate <=> Glycerone phosphate + D-Glyceraldehyde (R02568, EC 4.1.2.13). Catalysed by fructose-bisphosphate aldolase, class I: HO273_03140; fructose-bisphosphate aldolase, class II: HO273_06380.
* beta-D-Glucose <=> beta-D-Glucose 6-phosphate. ATP + beta-D-Glucose <=> ADP + beta-D-Glucose 6-phosphate (R01600, EC 2.7.1.2). Catalysed by glucokinase: glk.
* CMP <=> Cytidine. CMP + H2O <=> Cytidine + Orthophosphate (R00511, EC 3.1.3.5). Catalysed by 5'-nucleotidase: HO273_06515; 5'/3'-nucleotidase: surE.
* CDP <=> CMP. ATP + CMP <=> ADP + CDP (R00512, EC 2.7.4.25). Catalysed by CMP/dCMP kinase: HO273_02630.
* dCTP <=> dUTP. dCTP + H2O <=> dUTP + Ammonia (R02325, EC 3.5.4.13). Catalysed by dCTP deaminase: HO273_11775.
* dUDP <=> dUMP. ATP + dUMP <=> ADP + dUDP (R02098, EC 2.7.4.9). Catalysed by dTMP kinase: HO273_01895.
* D-Lysine <=> 6-Amino-2-oxohexanoate. D-Lysine + 2-Oxo acid <=> 6-Amino-2-oxohexanoate + D-Amino acid (R02851, EC 2.6.1.21). Catalysed by D-alanine transaminase: HO273_05470.
* L-Serine <=> 5,10-Methylenetetrahydromethanopterin. L-Serine + 5,6,7,8-Tetrahydromethanopterin <=> 5,10-Methylenetetrahydromethanopterin + Glycine + H2O (R09099, EC 2.1.2.1). Catalysed by glycine hydroxymethyltransferase: HO273_03870.
* N-Acetyl-D-glucosamine <=> N-Acetyl-alpha-D-glucosamine 1-phosphate. N-Acetyl-D-glucosamine + ATP <=> N-Acetyl-alpha-D-glucosamine 1-phosphate + ADP (R08968, EC 2.7.1.162, 2.7.1.-). Catalysed by N-acetylmuramate 1-kinase: HO273_11345.
* Chitobiose <=> N-Acetyl-D-glucosamine. Chitobiose + H2O <=> 2 N-Acetyl-D-glucosamine (R00022, EC 3.2.1.52). Catalysed by beta-N-acetylhexosaminidase: nagZ (HO273_02425).
* Uroporphyrinogen I <=> Coproporphyrinogen I. Uroporphyrinogen I <=> Coproporphyrinogen I + 4 CO2 (R04972, EC 4.1.1.37). Catalysed by uroporphyrinogen decarboxylase: HO273_08540.
* Heme <=> Heme O. Heme + H2O + trans,trans-Farnesyl diphosphate <=> Heme O + Diphosphate (R07411, EC 2.5.1.141). Catalysed by heme o synthase: cyoE (HO273_12645).
* Hydroxyproline <=> L-1-Pyrroline-3-hydroxy-5-carboxylate. Hydroxyproline + NAD+ <=> L-1-Pyrroline-3-hydroxy-5-carboxylate + NADH + H+ (R03291, EC 1.5.1.2). Catalysed by pyrroline-5-carboxylate reductase: HO273_05320.
* Hydroxyproline <=> L-1-Pyrroline-3-hydroxy-5-carboxylate. Hydroxyproline + NADP+ <=> L-1-Pyrroline-3-hydroxy-5-carboxylate + NADPH + H+ (R03293, EC 1.5.1.2). Catalysed by pyrroline-5-carboxylate reductase: HO273_05320.
* alpha-D-Ribose 1-phosphate <=> D-Ribose 5-phosphate (R01057, EC 5.4.2.2). Catalysed by phosphoglucomutase: HO273_08645; phosphomannomutase / phosphoglucomutase: HO273_04680.
* UMP <=> Uridine. UMP + H2O <=> Uridine + Orthophosphate (R00963, EC 3.1.3.5). Catalysed by 5'-nucleotidase: HO273_06515; 5'/3'-nucleotidase: surE.
* Thiamin diphosphate <=> Thiamin monophosphate. Thiamin diphosphate + H2O <=> Thiamin monophosphate + Orthophosphate (R00615, EC 3.6.1.-). Catalysed by ribosome biogenesis GTPase / thiamine phosphate phosphatase: rsgA.
* Thiamin diphosphate <=> Thiamin triphosphate. Thiamin diphosphate + ADP <=> Thiamin triphosphate + AMP (R11319, EC 2.7.4.3). Catalysed by adenylate kinase: adk.
* 1-Phosphatidyl-D-myo-inositol <=> Inositol 1-phosphate. 1-Phosphatidyl-D-myo-inositol + H2O <=> Inositol 1-phosphate + 1,2-Diacyl-sn-glycerol (R03332, EC 3.1.4.3). Catalysed by phospholipase C: HO273_08280.
* Inositol 1-phosphate <=> myo-Inositol. Inositol 1-phosphate + H2O <=> myo-Inositol + Orthophosphate (R01185, EC 3.1.3.25). Catalysed by myo-inositol-1(or 4)-monophosphatase: HO273_10345.
* Menaquinone <=> Menaquinol. Menaquinone + H+ + NADH <=> Menaquinol + NAD+ (R02964, EC 1.6.5.2). Catalysed by NAD(P)H dehydrogenase (quinone): wrbA (HO273_01420).
* 2-Polyprenyl-6-methoxyphenol <=> 2-Polyprenyl-6-methoxy-1,4-benzoquinone. 2-Polyprenyl-6-methoxyphenol + Oxygen <=> 2-Polyprenyl-6-methoxy-1,4-benzoquinone + H2O (R08773, EC 1.14.13.-). Catalysed by 2-octaprenyl-6-methoxyphenol hydroxylase: HO273_11360.
* 2-Polyprenyl-6-methoxy-1,4-benzoquinone <=> 2-Polyprenyl-3-methyl-6-methoxy-1,4-benzoquinone. 2-Polyprenyl-6-methoxy-1,4-benzoquinone + S-Adenosyl-L-methionine <=> 2-Polyprenyl-3-methyl-6-methoxy-1,4-benzoquinone + S-Adenosyl-L-homocysteine (R08774). Catalysed by demethylmenaquinone methyltransferase / 2-methoxy-6-polyprenyl-1,4-benzoquinol methylase: ubiE.
* 2-Polyprenyl-3-methyl-6-methoxy-1,4-benzoquinone <=> 2-Polyprenyl-3-methyl-5-hydroxy-6-methoxy-1,4-benzoquinone. 2-Polyprenyl-3-methyl-6-methoxy-1,4-benzoquinone + Reduced acceptor + Oxygen <=> 2-Polyprenyl-3-methyl-5-hydroxy-6-methoxy-1,4-benzoquinone + Acceptor + H2O (R08775, EC 1.14.13.-). Catalysed by 3-demethoxyubiquinol 3-hydroxylase: coq7.
* Links Ubiquinol and Ubiquinone. 2 Ubiquinol + Oxygen + 8 H+ <=> 2 Ubiquinone + 2 H2O + 8 H+ (R11335, EC 7.1.1.3). Catalysed by cytochrome o ubiquinol oxidase subunit II: cyoA (HO273_12665); cytochrome o ubiquinol oxidase subunit I: cyoB (HO273_12660).
